# Biosynthesis of cofactors - Deinococcus ficus (part 1 of 2)
KEGG pathway dfc01240
Organism: Deinococcus ficus (Prokaryotes > Bacteria > Deinococcota > Deinococcus)
Genes are placed on KEGG's reference pathway by orthology. The organism may not use every step.
Class: Pathway map

[Cobalamin biosynthesis, cobyrinate a,c-diamide => cobalamin (module M00122, complete in this genome)]
1) Cob(II)yrinate a,c diamide => Adenosyl cobyrinate a,c diamide. 2 ATP + 2 Cob(II)yrinate a,c diamide + [Reduced NADPH---hemoprotein reductase] <=> 2 Triphosphate + 2 Adenosyl cobyrinate a,c diamide + [Oxidized NADPH---hemoprotein reductase] (R12184, EC 2.5.1.17). Catalysed by cob(I)alamin adenosyltransferase: DFI_09115; cob(I)alamin adenosyltransferase: DFI_02065.
2) Adenosyl cobyrinate a,c diamide => Adenosyl cobyrinate hexaamide. Adenosyl cobyrinate a,c diamide + 4 L-Glutamine + 4 ATP + 4 H2O <=> Adenosyl cobyrinate hexaamide + 4 L-Glutamate + 4 Orthophosphate + 4 ADP (R05225, EC 6.3.5.10). Catalysed by adenosylcobyric acid synthase: DFI_02045.
3) Adenosyl cobyrinate hexaamide => Adenosyl cobinamide. ATP + Adenosyl cobyrinate hexaamide + (R)-1-Aminopropan-2-ol <=> ADP + Orthophosphate + Adenosyl cobinamide (R07302, EC 6.3.1.10). Catalysed by adenosylcobinamide-phosphate synthase: DFI_02055.
4) Adenosyl cobinamide => Adenosyl cobinamide phosphate. Adenosyl cobinamide + ATP <=> Adenosyl cobinamide phosphate + ADP (R05221, EC 2.7.1.156). Catalysed by adenosylcobinamide kinase / adenosylcobinamide-phosphate guanylyltransferase: DFI_02040. Alternatively: Adenosyl cobinamide + GTP <=> Adenosyl cobinamide phosphate + GDP (R06558, EC 2.7.1.156). Catalysed by adenosylcobinamide kinase / adenosylcobinamide-phosphate guanylyltransferase: DFI_02040.
  Alternative to steps 3-4: Adenosyl cobyrinate hexaamide => Adenosyl cobinamide phosphate. Adenosyl cobyrinate hexaamide + D-1-Aminopropan-2-ol O-phosphate + ATP <=> Adenosyl cobinamide phosphate + ADP + Orthophosphate (R06529, EC 6.3.1.10). Catalysed by adenosylcobinamide-phosphate synthase: DFI_02055.
5) Adenosyl cobinamide phosphate => Adenosine-GDP-cobinamide. Adenosyl cobinamide phosphate + GTP <=> Adenosine-GDP-cobinamide + Diphosphate (R05222, EC 2.7.7.62). Catalysed by adenosylcobinamide kinase / adenosylcobinamide-phosphate guanylyltransferase: DFI_02040.
6) New starting compound: Dimethylbenzimidazole => N1-(5-Phospho-alpha-D-ribosyl)-5,6-dimethylbenzimidazole. Nicotinate D-ribonucleotide + Dimethylbenzimidazole <=> Nicotinate + N1-(5-Phospho-alpha-D-ribosyl)-5,6-dimethylbenzimidazole + H+ (R04148, EC 2.4.2.21). Catalysed by nicotinate-nucleotide--dimethylbenzimidazole phosphoribosyltransferase: DFI_02035.
7) N1-(5-Phospho-alpha-D-ribosyl)-5,6-dimethylbenzimidazole => alpha-Ribazole. N1-(5-Phospho-alpha-D-ribosyl)-5,6-dimethylbenzimidazole + H2O <=> alpha-Ribazole + Orthophosphate (R04594, EC 3.1.3.73). Catalysed by alpha-ribazole phosphatase: DFI_01950.
8) Adenosine-GDP-cobinamide + alpha-Ribazole => Cobamide coenzyme. Cobamide coenzyme + GMP <=> Adenosine-GDP-cobinamide + alpha-Ribazole (R05223, EC 2.7.8.26). Catalysed by adenosylcobinamide-GDP ribazoletransferase: DFI_01945.

[Menaquinone biosynthesis, futalosine pathway (module M00930, complete in this genome)]
1) Chorismate => 3-[(1-Carboxyvinyl)oxy]benzoate. Chorismate <=> 3-[(1-Carboxyvinyl)oxy]benzoate + H2O (R10666, EC 4.2.1.151). Catalysed by chorismate dehydratase: DFI_12980.
2) 3-[(1-Carboxyvinyl)oxy]benzoate => 6-Amino-6-deoxyfutalosine. S-Adenosyl-L-methionine + 3-[(1-Carboxyvinyl)oxy]benzoate + H2O <=> 6-Amino-6-deoxyfutalosine + L-Methionine + HCO3- (R10667, EC 2.5.1.120). Catalysed by aminodeoxyfutalosine synthase: DFI_12970.
3) 6-Amino-6-deoxyfutalosine => Futalosine. 6-Amino-6-deoxyfutalosine + H2O <=> Futalosine + Ammonia (R10695, EC 3.5.4.40). Catalysed by aminodeoxyfutalosine deaminase: DFI_08635.
4) Futalosine => Dehypoxanthine futalosine. Futalosine + H2O <=> Dehypoxanthine futalosine + Hypoxanthine (R08587, EC 3.2.2.26). Catalysed by futalosine hydrolase: DFI_06205.
5) Dehypoxanthine futalosine => Cyclic dehypoxanthine futalosine. Dehypoxanthine futalosine + S-Adenosyl-L-methionine <=> Cyclic dehypoxanthine futalosine + 5'-Deoxyadenosine + L-Methionine (R08588, EC 1.21.98.1). Catalysed by cyclic dehypoxanthinyl futalosine synthase: DFI_05870.
6) Cyclic dehypoxanthine futalosine => 1,4-Dihydroxy-6-naphthoate. Cyclic dehypoxanthine futalosine <=> 1,4-Dihydroxy-6-naphthoate + Glycerone (R08589, EC 4.1.99.29). Catalysed by 5,8-dihydroxy-2-naphthoate synthase: DFI_10730.

[Pyrimidine ribonucleotide biosynthesis, UMP => UDP/UTP,CDP/CTP (module M00052, complete in this genome)]
1) UMP <=> UDP. ATP + UMP <=> ADP + UDP (R00158, EC 2.7.4.22). Catalysed by uridylate kinase: DFI_06505.
2) UDP <=> UTP. ATP + UDP <=> ADP + UTP (R00156, EC 2.7.4.6). Catalysed by nucleoside-diphosphate kinase: DFI_04755.
3) UTP => CTP. ATP + UTP + Ammonia <=> ADP + Orthophosphate + CTP (R00571, EC 6.3.4.2). Catalysed by CTP synthase: pyrG (DFI_05980). Alternatively: ATP + UTP + L-Glutamine + H2O <=> ADP + Orthophosphate + CTP + L-Glutamate (R00573, EC 6.3.4.2). Catalysed by CTP synthase: pyrG.
4) CTP <=> CDP. ATP + CDP <=> ADP + CTP (R00570, EC 2.7.4.6). Catalysed by nucleoside-diphosphate kinase: DFI_04755.

[Pantothenate biosynthesis, valine/L-aspartate => pantothenate (module M00119, complete in this genome)]
1) L-Valine <=> 3-Methyl-2-oxobutanoic acid. L-Valine + 2-Oxoglutarate <=> 3-Methyl-2-oxobutanoic acid + L-Glutamate (R01214, EC 2.6.1.42). Catalysed by branched-chain amino acid aminotransferase: DFI_07960.
2) 3-Methyl-2-oxobutanoic acid => 2-Dehydropantoate. 5,10-Methylenetetrahydrofolate + 3-Methyl-2-oxobutanoic acid + H2O <=> Tetrahydrofolate + 2-Dehydropantoate (R01226, EC 2.1.2.11). Catalysed by 3-methyl-2-oxobutanoate hydroxymethyltransferase: DFI_02750.
3) 2-Dehydropantoate => (R)-Pantoate. (R)-Pantoate + NADP+ <=> 2-Dehydropantoate + NADPH + H+ (R02472, EC 1.1.1.169). Catalysed by 2-dehydropantoate 2-reductase: DFI_14475.
4) New starting compound: L-Aspartate => beta-Alanine. L-Aspartate <=> beta-Alanine + CO2 (R00489, EC 4.1.1.11). Catalysed by aspartate 1-decarboxylase: DFI_03940.
5) (R)-Pantoate + beta-Alanine => Pantothenate. ATP + (R)-Pantoate + beta-Alanine <=> AMP + Diphosphate + Pantothenate (R02473, EC 6.3.2.1). Catalysed by pantoate--beta-alanine ligase: DFI_03870.

[Coenzyme A biosynthesis, pantothenate => CoA (module M00120, complete in this genome)]
1) Pantothenate => D-4'-Phosphopantothenate. ATP + Pantothenate <=> ADP + D-4'-Phosphopantothenate (R03018, EC 2.7.1.33). Catalysed by type III pantothenate kinase: DFI_02340.
2) D-4'-Phosphopantothenate => (R)-4'-Phosphopantothenoyl-L-cysteine. CTP + D-4'-Phosphopantothenate + L-Cysteine <=> CMP + Diphosphate + (R)-4'-Phosphopantothenoyl-L-cysteine (R04231, EC 6.3.2.5). Catalysed by phosphopantothenoylcysteine decarboxylase / phosphopantothenate---cysteine ligase: DFI_12260.
3) (R)-4'-Phosphopantothenoyl-L-cysteine => Pantetheine 4'-phosphate. (R)-4'-Phosphopantothenoyl-L-cysteine <=> Pantetheine 4'-phosphate + CO2 (R03269, EC 4.1.1.36). Catalysed by phosphopantothenoylcysteine decarboxylase / phosphopantothenate---cysteine ligase: DFI_12260.
4) Pantetheine 4'-phosphate => Dephospho-CoA. ATP + Pantetheine 4'-phosphate <=> Diphosphate + Dephospho-CoA (R03035, EC 2.7.7.3). Catalysed by pantetheine-phosphate adenylyltransferase: DFI_02790.
5) Dephospho-CoA => CoA. ATP + Dephospho-CoA <=> ADP + CoA (R00130, EC 2.7.1.24). Catalysed by dephospho-CoA kinase: DFI_06390.

[Molybdenum cofactor biosynthesis, GTP => molybdenum cofactor (module M00880, complete in this genome)]
1) GTP => (8S)-3',8-Cyclo-7,8-dihydroguanosine 5'-triphosphate. GTP + S-Adenosyl-L-methionine + Reduced acceptor <=> (8S)-3',8-Cyclo-7,8-dihydroguanosine 5'-triphosphate + 5'-Deoxyadenosine + L-Methionine + Acceptor (R09394, EC 4.1.99.22). Catalysed by GTP 3',8-cyclase: DFI_03515.
2) (8S)-3',8-Cyclo-7,8-dihydroguanosine 5'-triphosphate => Precursor Z. (8S)-3',8-Cyclo-7,8-dihydroguanosine 5'-triphosphate + H2O <=> Precursor Z + Diphosphate (R11372, EC 4.6.1.17). Catalysed by cyclic pyranopterin monophosphate synthase: DFI_01960.
3) Precursor Z => Molybdopterin. Precursor Z + 2 Thiocarboxy-[sulfur-carrier protein] <=> Molybdopterin + 2 Sulfur-carrier protein (R09395, EC 2.8.1.12). Catalysed by MoaE-MoaD fusion protein: DFI_11430.
4) Molybdopterin => Adenylated molybdopterin. ATP + Molybdopterin <=> Diphosphate + Adenylated molybdopterin (R09726, EC 2.7.7.75). Catalysed by molybdopterin adenylyltransferase: DFI_06275.
5) Adenylated molybdopterin => Molybdoenzyme molybdenum cofactor. Adenylated molybdopterin + Molybdate <=> Molybdoenzyme molybdenum cofactor + AMP + H2O (R09735, EC 2.10.1.1). Catalysed by molybdopterin molybdotransferase: DFI_04240.

[Adenine ribonucleotide biosynthesis, IMP => ADP,ATP (module M00049, complete in this genome)]
1) IMP => N6-(1,2-Dicarboxyethyl)-AMP. GTP + IMP + L-Aspartate <=> GDP + Orthophosphate + N6-(1,2-Dicarboxyethyl)-AMP (R01135, EC 6.3.4.4). Catalysed by adenylosuccinate synthase: DFI_01645.
2) N6-(1,2-Dicarboxyethyl)-AMP => AMP. N6-(1,2-Dicarboxyethyl)-AMP <=> Fumarate + AMP (R01083, EC 4.3.2.2). Catalysed by adenylosuccinate lyase: DFI_09240.
3) AMP => ADP. ATP + AMP <=> 2 ADP (R00127, EC 2.7.4.3). Catalysed by adenylate kinase: DFI_11730.
4) ADP => ATP. ATP + NDP <=> ADP + Nucleoside triphosphate (R00331, EC 2.7.4.6). Catalysed by nucleoside-diphosphate kinase: DFI_04755.

[C1-unit interconversion, prokaryotes (module M00140, complete in this genome)]
1) Tetrahydrofolate => 5,10-Methylenetetrahydrofolate. 5,10-Methylenetetrahydrofolate + Glycine + H2O <=> Tetrahydrofolate + L-Serine (R00945, EC 2.1.2.1). Catalysed by glycine hydroxymethyltransferase: glyA (DFI_12110).
2) 5,10-Methylenetetrahydrofolate <=> 5,10-Methenyltetrahydrofolate. 5,10-Methylenetetrahydrofolate + NADP+ <=> 5,10-Methenyltetrahydrofolate + NADPH (R01220, EC 1.5.1.5). Catalysed by methylenetetrahydrofolate dehydrogenase (NADP+) / methenyltetrahydrofolate cyclohydrolase: DFI_04660, DFI_09035.
3) 5,10-Methenyltetrahydrofolate <=> 10-Formyltetrahydrofolate. 5,10-Methenyltetrahydrofolate + H2O <=> 10-Formyltetrahydrofolate + H+ (R01655, EC 3.5.4.9). Catalysed by methylenetetrahydrofolate dehydrogenase (NADP+) / methenyltetrahydrofolate cyclohydrolase: DFI_04660, DFI_09035.
4) 10-Formyltetrahydrofolate => Tetrahydrofolate. Tetrahydrofolate + Formate + ATP <=> ADP + Orthophosphate + 10-Formyltetrahydrofolate (R00943, EC 6.3.4.3). Catalysed by formate--tetrahydrofolate ligase: DFI_06110.

[Lipoic acid biosynthesis, plants and bacteria, octanoyl-ACP => dihydrolipoyl-E2/H (module M00881, complete in this genome)]
1) Octanoyl-[acp] => [Lipoyl-carrier protein E2]-N6-octanoyl-L-lysine. Octanoyl-[acp] + Lipoyl-carrier protein E2 <=> [Lipoyl-carrier protein E2]-N6-octanoyl-L-lysine + Acyl-carrier protein (R12427, EC 2.3.1.181). Catalysed by lipoyl(octanoyl) transferase: DFI_05160.
2) [Lipoyl-carrier protein E2]-N6-octanoyl-L-lysine => Enzyme N6-(dihydrolipoyl)lysine. [Lipoyl-carrier protein E2]-N6-octanoyl-L-lysine + [Fe-S] cluster scaffold protein carrying a [4Fe-4S]2+ cluster + 2 S-Adenosyl-L-methionine + 2 Reduced [2Fe-2S] ferredoxin + 8 H+ <=> Enzyme N6-(dihydrolipoyl)lysine + [Fe-S] cluster scaffold protein + 2 Hydrogen sulfide + 4 Fe2+ + 2 L-Methionine + 2 5'-Deoxyadenosine + 2 Oxidized [2Fe-2S] ferredoxin (R12423, EC 2.8.1.8). Catalysed by lipoyl synthase: DFI_05155.
3) From the substrate of step 1: Octanoyl-[acp] => [Glycine cleavage system H]-N6-octanoyl-L-lysine. Octanoyl-[acp] + Glycine cleavage system H <=> [Glycine cleavage system H]-N6-octanoyl-L-lysine + Acyl-carrier protein (R12428, EC 2.3.1.181). Catalysed by lipoyl(octanoyl) transferase: DFI_05160.
4) [Glycine cleavage system H]-N6-octanoyl-L-lysine => Dihydrolipoylprotein. [Glycine cleavage system H]-N6-octanoyl-L-lysine + [Fe-S] cluster scaffold protein carrying a [4Fe-4S]2+ cluster + 2 S-Adenosyl-L-methionine + 2 Reduced [2Fe-2S] ferredoxin + 8 H+ <=> Dihydrolipoylprotein + [Fe-S] cluster scaffold protein + 2 Hydrogen sulfide + 4 Fe2+ + 2 L-Methionine + 2 5'-Deoxyadenosine + 2 Oxidized [2Fe-2S] ferredoxin (R12424, EC 2.8.1.8). Catalysed by lipoyl synthase: DFI_05155.

[Heme biosynthesis, plants and bacteria, glutamate => heme (module M00121, partly present)]
1) L-Glutamate => L-Glutamyl-tRNA(Glu). tRNA(Glu) + L-Glutamate + ATP <=> L-Glutamyl-tRNA(Glu) + Diphosphate + AMP (R05578, EC 6.1.1.17). Catalysed by glutamyl-tRNA synthetase: DFI_06725, DFI_08705.
2) L-Glutamyl-tRNA(Glu) => (S)-4-Amino-5-oxopentanoate. L-Glutamyl-tRNA(Glu) + NADPH + H+ <=> (S)-4-Amino-5-oxopentanoate + tRNA(Glu) + NADP+ (R04109, EC 1.2.1.70). Catalysed by glutamyl-tRNA reductase: DFI_03420.
3) (S)-4-Amino-5-oxopentanoate => 5-Aminolevulinate. 5-Aminolevulinate <=> (S)-4-Amino-5-oxopentanoate (R02272, EC 5.4.3.8). Catalysed by glutamate-1-semialdehyde 2,1-aminomutase: DFI_09810.
4) 5-Aminolevulinate => Porphobilinogen. 2 5-Aminolevulinate <=> Porphobilinogen + 2 H2O (R00036, EC 4.2.1.24). Catalysed by porphobilinogen synthase: DFI_08850.
5) Porphobilinogen => Hydroxymethylbilane. 4 Porphobilinogen + H2O <=> Hydroxymethylbilane + 4 Ammonia (R00084, EC 2.5.1.61). Catalysed by hydroxymethylbilane synthase: DFI_12255.
6) Hydroxymethylbilane => Uroporphyrinogen III. Hydroxymethylbilane <=> Uroporphyrinogen III + H2O (R03165, EC 4.2.1.75). Catalysed by uroporphyrinogen-III synthase: DFI_03425; uroporphyrinogen III methyltransferase / synthase: DFI_17090.
7) Uroporphyrinogen III => Coproporphyrinogen III. Uroporphyrinogen III <=> Coproporphyrinogen III + 4 CO2 (R03197, EC 4.1.1.37). Catalysed by uroporphyrinogen decarboxylase: DFI_05570.
8) Coproporphyrinogen III => Protoporphyrinogen IX. Reaction R03220 or R06895. No gene is listed for this step.
9) Protoporphyrinogen IX => Protoporphyrin. Protoporphyrinogen IX + 3 Oxygen <=> Protoporphyrin + 3 Hydrogen peroxide (R03222, EC 1.3.3.4). Catalysed by protoporphyrinogen/coproporphyrinogen III oxidase: DFI_05560.
10) Protoporphyrin => Heme. Protoporphyrin + Fe2+ <=> Heme + 2 H+ (R00310, EC 4.98.1.1). Catalysed by protoporphyrin/coproporphyrin ferrochelatase: DFI_05565.

[Riboflavin biosynthesis, plants and bacteria, GTP => riboflavin/FMN/FAD (module M00125, partly present)]
1) GTP => 2,5-Diamino-6-(5-phospho-D-ribosylamino)pyrimidin-4(3H)-one. GTP + 4 H2O <=> Formate + 2,5-Diamino-6-(5-phospho-D-ribosylamino)pyrimidin-4(3H)-one + 2 Orthophosphate (R00425, EC 3.5.4.25). Catalysed by 3,4-dihydroxy 2-butanone 4-phosphate synthase / GTP cyclohydrolase II: DFI_10300.
2) 2,5-Diamino-6-(5-phospho-D-ribosylamino)pyrimidin-4(3H)-one => 5-Amino-6-(5'-phosphoribosylamino)uracil. 2,5-Diamino-6-(5-phospho-D-ribosylamino)pyrimidin-4(3H)-one + H2O <=> 5-Amino-6-(5'-phosphoribosylamino)uracil + Ammonia (R03459, EC 3.5.4.26). Catalysed by diaminohydroxyphosphoribosylaminopyrimidine deaminase / 5-amino-6-(5-phosphoribosylamino)uracil reductase: DFI_10290.
3) 5-Amino-6-(5'-phosphoribosylamino)uracil => 5-Amino-6-(5'-phospho-D-ribitylamino)uracil. 5-Amino-6-(5'-phospho-D-ribitylamino)uracil + NADP+ <=> 5-Amino-6-(5'-phosphoribosylamino)uracil + NADPH + H+ (R03458, EC 1.1.1.193). Catalysed by diaminohydroxyphosphoribosylaminopyrimidine deaminase / 5-amino-6-(5-phosphoribosylamino)uracil reductase: DFI_10290.
4) 5-Amino-6-(5'-phospho-D-ribitylamino)uracil => 5-Amino-6-(1-D-ribitylamino)uracil. Reaction R07280. No gene is listed for this step.
5) New starting compound: D-Ribulose 5-phosphate => L-3,4-Dihydroxybutan-2-one 4-phosphate. D-Ribulose 5-phosphate <=> L-3,4-Dihydroxybutan-2-one 4-phosphate + Formate (R07281, EC 4.1.99.12). Catalysed by 3,4-dihydroxy 2-butanone 4-phosphate synthase / GTP cyclohydrolase II: DFI_10300.
6) 5-Amino-6-(1-D-ribitylamino)uracil + L-3,4-Dihydroxybutan-2-one 4-phosphate => 6,7-Dimethyl-8-(D-ribityl)lumazine. 5-Amino-6-(1-D-ribitylamino)uracil + L-3,4-Dihydroxybutan-2-one 4-phosphate <=> 6,7-Dimethyl-8-(D-ribityl)lumazine + 2 H2O + Orthophosphate (R04457, EC 2.5.1.78). Catalysed by 6,7-dimethyl-8-ribityllumazine synthase: DFI_10305.
7) 6,7-Dimethyl-8-(D-ribityl)lumazine => Riboflavin. 2 6,7-Dimethyl-8-(D-ribityl)lumazine <=> Riboflavin + 5-Amino-6-(1-D-ribitylamino)uracil (R00066, EC 2.5.1.9). Catalysed by riboflavin synthase: DFI_10295.
8) Riboflavin => FMN. ATP + Riboflavin <=> ADP + FMN (R00549, EC 2.7.1.26). Catalysed by riboflavin kinase / FMN adenylyltransferase: DFI_10720.
9) FMN => FAD. ATP + FMN <=> Diphosphate + FAD (R00161, EC 2.7.7.2). Catalysed by riboflavin kinase / FMN adenylyltransferase: DFI_10720.

[Pimeloyl-ACP biosynthesis, BioC-BioH pathway, malonyl-ACP => pimeloyl-ACP (module M00572, partly present)]
1) Malonyl-[acyl-carrier protein] => Malonyl-[acp] methyl ester. Reaction R09543. No gene is listed for this step.
2) Malonyl-[acp] methyl ester => 3-Ketoglutaryl-[acp] methyl ester. Malonyl-[acp] methyl ester + Malonyl-[acyl-carrier protein] <=> 3-Ketoglutaryl-[acp] methyl ester + CO2 + Acyl-carrier protein (R10115, EC 2.3.1.179). Catalysed by 3-oxoacyl-[acyl-carrier-protein] synthase II: DFI_04170.
3) 3-Ketoglutaryl-[acp] methyl ester => 3-Hydroxyglutaryl-[acp] methyl ester. 3-Ketoglutaryl-[acp] methyl ester + NADPH + H+ <=> 3-Hydroxyglutaryl-[acp] methyl ester + NADP+ (R10116, EC 1.1.1.100). Catalysed by 3-oxoacyl-[acyl-carrier protein] reductase: DFI_04160, DFI_06200, DFI_14495.
4) 3-Hydroxyglutaryl-[acp] methyl ester => Enoylglutaryl-[acp] methyl ester. 3-Hydroxyglutaryl-[acp] methyl ester <=> Enoylglutaryl-[acp] methyl ester + H2O (R10117, EC 4.2.1.59). Catalysed by 3-hydroxyacyl-[acyl-carrier-protein] dehydratase: DFI_07480.
5) Enoylglutaryl-[acp] methyl ester => Glutaryl-[acp] methyl ester. Enoylglutaryl-[acp] methyl ester + NADPH + H+ <=> Glutaryl-[acp] methyl ester + NADP+ (R10118, EC 1.3.1.10). Catalysed by enoyl-[acyl-carrier protein] reductase I: DFI_02885.
6) Glutaryl-[acp] methyl ester => 3-Ketopimeloyl-[acp] methyl ester. Glutaryl-[acp] methyl ester + Malonyl-[acyl-carrier protein] <=> 3-Ketopimeloyl-[acp] methyl ester + CO2 + Acyl-carrier protein (R10119, EC 2.3.1.179). Catalysed by 3-oxoacyl-[acyl-carrier-protein] synthase II: DFI_04170.
7) 3-Ketopimeloyl-[acp] methyl ester => 3-Hydroxypimeloyl-[acp] methyl ester. 3-Ketopimeloyl-[acp] methyl ester + NADPH + H+ <=> 3-Hydroxypimeloyl-[acp] methyl ester + NADP+ (R10120, EC 1.1.1.100). Catalysed by 3-oxoacyl-[acyl-carrier protein] reductase: DFI_04160, DFI_06200, DFI_14495.
8) 3-Hydroxypimeloyl-[acp] methyl ester => Enoylpimeloyl-[acp] methyl ester. 3-Hydroxypimeloyl-[acp] methyl ester <=> Enoylpimeloyl-[acp] methyl ester + H2O (R10121, EC 4.2.1.59). Catalysed by 3-hydroxyacyl-[acyl-carrier-protein] dehydratase: DFI_07480.
9) Enoylpimeloyl-[acp] methyl ester => Pimeloyl-[acyl-carrier protein] methyl ester. Enoylpimeloyl-[acp] methyl ester + NADPH + H+ <=> Pimeloyl-[acyl-carrier protein] methyl ester + NADP+ (R10122, EC 1.3.1.10). Catalysed by enoyl-[acyl-carrier protein] reductase I: DFI_02885.
10) Pimeloyl-[acyl-carrier protein] methyl ester => Pimeloyl-[acyl-carrier protein]. Reaction R09725. No gene is listed for this step.

[Heme biosynthesis, bacteria, glutamyl-tRNA => coproporphyrin III => heme (module M00926, partly present)]
1) L-Glutamyl-tRNA(Glu) => (S)-4-Amino-5-oxopentanoate. Reaction R04109 (DFI_03420), as in step 2 of module M00121.
2) (S)-4-Amino-5-oxopentanoate => 5-Aminolevulinate. Reaction R02272 (DFI_09810), as in step 3 of module M00121.
3) 5-Aminolevulinate => Porphobilinogen. Reaction R00036 (DFI_08850), as in step 4 of module M00121.
4) Porphobilinogen => Hydroxymethylbilane. Reaction R00084 (DFI_12255), as in step 5 of module M00121.
5) Hydroxymethylbilane => Uroporphyrinogen III. Reaction R03165 (DFI_03425, DFI_17090), as in step 6 of module M00121.
6) Uroporphyrinogen III => Coproporphyrinogen III. Reaction R03197 (DFI_05570), as in step 7 of module M00121.
7) Coproporphyrinogen III => Coproporphyrin III. Coproporphyrinogen III + 3 Oxygen <=> Coproporphyrin III + 3 Hydrogen peroxide (R04178, EC 1.3.3.15). Catalysed by protoporphyrinogen/coproporphyrinogen III oxidase: DFI_05560.
